Drug metabolism - cytochrome P450 in Lactiplantibacillus plantarum
Subsystem of Lactobacillus plantarum strain DietG20.2.2_EE (Tjmoutinho/Lactobacillus), a genome-scale metabolic model of Lactiplantibacillus plantarum. It holds 3 reactions and 5 genes.
The model file names no subsystems; reactions are grouped by the subsystem or pathway that their identifiers have in BiGG, VMH, KEGG or MetaCyc, so a group may be only a fragment of its pathway.

1. 4-hydroxy-5-phenyltetrahydro-1,3-oxazin-2-one:NAD+ oxidoreductase (rxn11838_c), EC 1.1.1.1
   NAD + 4-Hydroxy-5-phenyltetrahydro-1,3-oxazin-2-one <-> NADH + H+ + 5-Phenyl-1,3-oxazinane-2,4-dione  (cytosol)
   Genes: 1590_._615_._peg_._1281 or 1590_._615_._peg_._1592 or 1590_._615_._peg_._1932 or 1590_._615_._peg_._2099 or 1590_._615_._peg_._374

2. alcophosphamide:NAD+ oxidoreductase (rxn11809_c), EC 1.1.1.1
   NADH + H+ + Aldophosphamide <-> NAD + Alcophosphamide  (cytosol)
   Genes: 1590_._615_._peg_._1281 or 1590_._615_._peg_._1592 or 1590_._615_._peg_._1932 or 1590_._615_._peg_._2099 or 1590_._615_._peg_._374

3. 2-phenyl-1,3-propanediol monocarbamate:NAD+ oxidoreductase (rxn11834_c), EC 1.1.1.1
   NAD + 2-Phenyl-1,3-propanediol monocarbamate <-> NADH + H+ + 3-Carbamoyl-2-phenylpropionaldehyde  (cytosol)
   Genes: 1590_._615_._peg_._1281 or 1590_._615_._peg_._1592 or 1590_._615_._peg_._1932 or 1590_._615_._peg_._2099 or 1590_._615_._peg_._374

Genes: 1590_._615_._peg_._1281, 1590_._615_._peg_._1592, 1590_._615_._peg_._1932, 1590_._615_._peg_._2099, 1590_._615_._peg_._374